Entner-Doudoroff pathway II (non-phosphorylative) in an organism or community that the file does not name
Subsystem of UTI89 (PaulineGHG/aucomana), a genome-scale metabolic model of an organism or community that the file does not name. It holds 5 reactions and 9 genes.

1. glycerate kinase 1 (GKI-RXN)
   D-glycerate + ATP → H+ + 2-phospho-D-glycerate + ADP  (cytosol)
   Genes: (UTI89_C3555) or (UTI89_C5029 and UTI89_C0542)

2. enolase (2PGADEHYDRAT-RXN)
   2-phospho-D-glycerate ⇌ H2O + phosphoenolpyruvate  (cytosol)
   Genes: (UTI89_C4552) or (UTI89_C3148) or (UTI89_C1768)

3. pyruvate kinase II (PEPDEPHOS-RXN)
   H+ + phosphoenolpyruvate + ADP → pyruvate + ATP  (cytosol)
   Genes: (UTI89_C1868) or (UTI89_C2058)

4. putative electron transport protein YccM (PYRUFLAVREDUCT-RXN)
   2 an oxidized ferredoxin [iron-sulfur] cluster + pyruvate + coenzyme A ⇌ acetyl-CoA + CO2 + 2 a reduced ferredoxin [iron-sulfur] cluster + H+  (cytosol)
   Genes: UTI89_C1055

5. D-Glucono-1,5-lactone lactonohydrolase (GLUCONOLACT-RXN)
   D-glucono-1,5-lactone + H2O → H+ + D-gluconate  (cytosol)